One subsystem of AGORA2 Blautia nov ERR1022339, a genome-scale metabolic model of Blautia nov ERR1022339, version 2.01: 7 reactions and 9 genes.

1. Alanine glyoxylate aminotransferase (irreversible), EC 2.6.1.44
   L-alanine + glyoxylate -> Glycine + Pyruvate  (cytosol)
   Genes: unknown gene and ERR1022339.contigs.RAST.CDS.733

2. Alanine Racemase, EC 5.1.1.1
   L-alanine <-> D-alanine  (cytosol)
   Genes: ERR1022339.contigs.RAST.CDS.2953

3. D-alanine--D-alanine ligase (EC 6.3.2.4)
   2 D-alanine + ATP -> ADP + D-Alanyl-D-alanine + H+ + phosphate  (cytosol)

4. Argininosuccinate Synthase, EC 6.3.4.5
   L-aspartate + ATP + L-citrulline -> AMP + N(omega)-(L-Arginino)succinate + H+ + Diphosphate  (cytosol)
   Genes: ERR1022339.contigs.RAST.CDS.1007

5. Argininosuccinate Lyase, EC 4.3.2.1
   N(omega)-(L-Arginino)succinate <-> L-arginine + Fumarate  (cytosol)
   Genes: ERR1022339.contigs.RAST.CDS.2164

6. asparagine synthetase, EC 6.3.1.1
   L-aspartate + ATP + Ammonium -> AMP + L-asparagine + H+ + Diphosphate  (cytosol)
   Genes: ERR1022339.contigs.RAST.CDS.3337

7. Aspartate Transaminase, EC 2.6.1.1
   2-Oxoglutarate + L-aspartate <-> L-glutamate + Oxaloacetate  (cytosol)
   Genes: ERR1022339.contigs.RAST.CDS.3095 or ERR1022339.contigs.RAST.CDS.1442 or ERR1022339.contigs.RAST.CDS.1908 or ERR1022339.contigs.RAST.CDS.2101

Genes: ERR1022339.contigs.RAST.CDS.733, ERR1022339.contigs.RAST.CDS.2953, ERR1022339.contigs.RAST.CDS.2164, ERR1022339.contigs.RAST.CDS.1007, ERR1022339.contigs.RAST.CDS.3337, ERR1022339.contigs.RAST.CDS.3095, ERR1022339.contigs.RAST.CDS.1442, ERR1022339.contigs.RAST.CDS.1908, ERR1022339.contigs.RAST.CDS.2101

Subsystem: Alanine and aspartate metabolism